Path2Models BMID000000141742: Cyanoamino acid metabolism
Organism: Escherichia coli O157:H7 (strain EC4115 / EHEC)
10 reactions and 14 genes.
The model assigns no subsystems; reactions are grouped by the KEGG pathway of their KEGG reaction, so a group may be only a fragment of its pathway. Arrows are two-way because the pipeline did not curate directions.

- (6R)-5,10-methylenetetrahydrofolate + H2O + glycine ⇌ L-serine + (6S)-5,6,7,8-tetrahydrofolate in the intracellular. 5,10-Methylenetetrahydrofolate:glycine hydroxymethyltransferase (EC 2.1.2.1), encoded by ECH74115_3784 or ECH74115_4196 or MetaCyc_GHOB_3775_MONOMER. KEGG R00945.
- H2O + gamma-Glutamyl-beta-cyanoalanine ⇌ H(+) + 3-cyano-L-alaninate + L-glutamate in the intracellular. (5-Glutamyl)-peptide:amino-acid 5-glutamyltransferase (EC 2.3.2.2), encoded by ECH74115_4761. KEGG R03970.
- H2O + gamma-glutamyl-beta-aminopropiononitrile ⇌ β-aminopropionitrile + L-glutamate in the intracellular. gamma-Glutamyl-beta-aminopropiononitrile amidohydrolase (EC 2.3.2.2), encoded by ECH74115_4761. KEGG R03971.
- H2O + linamarin ⇌ beta-D-glucose + 2-hydroxy-2-methylpropanenitrile in the intracellular. RXN-5341.c (EC 3.2.1.21), encoded by ECH74115_3257 or MetaCyc_GHOB_3249_MONOMER. KEGG R10040.
- beta-D-glucose + (2R)-2-hydroxy-2-methylbutanenitrile ⇌ lotaustralin + H2O in the intracellular. RXN-9674.c (EC 3.2.1.21), encoded by ECH74115_3257 or MetaCyc_GHOB_3249_MONOMER. KEGG R10039.
- H2O + dhurrin ⇌ beta-D-glucose + (S)-4-hydroxymandelonitrile in the intracellular. RXN-9588.c (EC 3.2.1.-, 3.2.1.21), encoded by ECH74115_3257. KEGG R10035.
- H2O + (R)-amygdalin ⇌ (R)-prunasin + D-glucopyranose in the intracellular. amygdalin beta-glucosidase (EC 3.2.1.117, 3.2.1.21), encoded by ECH74115_3257. KEGG R02985.
- H2O + (R)-prunasin ⇌ mandelonitrile + D-glucopyranose in the intracellular. (R)-Prunasin beta-D-glucohydrolase (EC 3.2.1.118, 3.2.1.21), encoded by ECH74115_3257. KEGG R02558.
- H(+) + diphosphate(3-) + AMP + L-asparagine zwitterion ⇌ NH4(+) + ATP + L-aspartate(1-) in the intracellular. L-aspartate:ammonia ligase (AMP-forming) (EC 6.3.1.1, 6.3.5.4), encoded by ECH74115_5180 or ECH74115_0764 or ECH74115_2488 or ECH74115_4260 or MetaCyc_GHOB_760_MONOMER or MetaCyc_GHOB_5161_MONOMER. KEGG R00483.
- NH4(+) + L-aspartate(1-) ⇌ L-asparagine zwitterion + H2O in the intracellular. L-Asparagine amidohydrolase (EC 3.5.1.1, 3.5.1.38, 3.5.5.4), encoded by ECH74115_2488 or ECH74115_4260 or ECH74115_0764 or ECH74115_5180 or MetaCyc_GHOB_2483_MONOMER or MetaCyc_GHOB_4247_MONOMER. KEGG R00485.

Genes: ECH74115_5180, ECH74115_0764, ECH74115_2488, ECH74115_4260, MetaCyc_GHOB_760_MONOMER, MetaCyc_GHOB_5161_MONOMER, MetaCyc_GHOB_2483_MONOMER, MetaCyc_GHOB_4247_MONOMER, ECH74115_3784, ECH74115_4196, MetaCyc_GHOB_3775_MONOMER, ECH74115_4761, ECH74115_3257, MetaCyc_GHOB_3249_MONOMER